One subsystem of ECOR38_model (tsuruubi/ECORMA), a genome-scale metabolic model of an organism or community that the file does not name: 5 reactions and 3 genes.
The model file names no subsystems; reactions are grouped by the subsystem or pathway that their identifiers have in BiGG, VMH, KEGG or MetaCyc, so a group may be only a fragment of its pathway.

- H2O + Alpha,alpha'-Trehalose 6-phosphate ⇌ D-Fructose + D-Glucose 6-phosphate in the cytosol. Beta-fructofuranosidase, encoded by ECOR38_cds_3032. MetaNetX MNXR99591.
- H2O + Maltose 6'-phosphate ⇌ D-Glucose 6-phosphate + D-Glucose in the cytosol. Maltose 6  phosphate glucosidase (EC 3.2.1.122), no gene assigned. Rhea 20421, 20422; KEGG R00838, R06115; MetaNetX MNXR101336.
- Maltose + Phosphate → Beta D Glucose 1 phosphate + D-Glucose in the cytosol. Maltose phosphorylase (EC 2.4.1.8), encoded by ECOR38_cds_2418. Rhea 21116, 21117; KEGG R01555, R06040; MetaNetX MNXR101717.
- Beta D Glucose 1 phosphate → D-Glucose 6-phosphate in the cytosol. PGMT_2, no gene assigned.
- Maltose + Phosphate → H2O + Maltose 6'-phosphate in the cytosol. MNXR86162, encoded by ECOR38_cds_1163.

Subsystem: Starch and sucrose metabolism